One subsystem of 1393034.3 (emmamglass/ProbioticsAndWomensHealth), a genome-scale metabolic model of Atopobium deltae: 7 reactions and 10 genes.
The model file names no subsystems; reactions are grouped by the subsystem or pathway that their identifiers have in BiGG, VMH, KEGG or MetaCyc, so a group may be only a fragment of its pathway.
Identifiers like djj:COP05_06865 are KEGG genes, often of other species, which seem to stand in for this genome's matching genes.

1. Creatine amidinohydrolase, EC 3.5.3.3
   Creatine + H2O → Urea + Sarcosine  (cytosol)
   Genes: djj:COP05_06865

2. Aspartate-Semialdehyde Dehydrogenase, EC 1.2.1.11
   4-Phospho-L-aspartate + NADPH + H+ ⇌ L-Aspartate4-semialdehyde + NADP + Phosphate  (cytosol)
   Genes: ful:C4N20_14070 or kci:CKCE_0405

3. L-O-Phosphoserine phosphohydrolase, EC 3.1.3.3
   phosphoserine + H2O → Phosphate + L-Serine  (cytosol)
   Genes: ast:Asulf_00332 or theu:HPC62_04950

4. 5,10-Methylenetetrahydrofolate:glycine hydroxymethyltransferase, EC 2.1.2.1
   L-Serine + Tetrahydrofolate ⇌ Glycine + 5-10-Methylenetetrahydrofolate + H2O  (cytosol)
   Genes: emt:CPZ25_004365

5. S-Aminomethyldihydrolipoylprotein:(6S)-Tetrahydrofolate Aminomethyltransferase (Ammonia-Forming), EC 2.1.2.10
   S-Aminomethyldihydrolipoylprotein + Tetrahydrofolate ⇌ Dihydrolipolprotein + NH3 + 5-10-Methylenetetrahydrofolate  (cytosol)
   Genes: ols:Olsu_0937

6. L-Serine Ammonia-Lyase, EC 4.2.1.13, 4.3.1.17, 4.3.1.19
   L-Serine → NH3 + Pyruvate  (cytosol)
   Genes: ols:Olsu_1081

7. R09800, EC 3.5.4.44
   Ectoine + H2O ⇌ (2S)-2-acetamido-4-aminobutanoate  (cytosol)
   Genes: lao:AOX59_17770 or pmat:BBI11_05385

Subsystem: Glycine, serine and threonine metabolism